One subsystem of Recon205_20150128 (opencobra/cobratoolbox), a genome-scale metabolic model of Homo sapiens: 851 reactions and 88 genes (part 4 of 7).

354. fatty acid beta oxidation(C15-->C13)m
   Water + Coenzyme A + Nicotinamide adenine dinucleotide + Flavin adenine dinucleotide oxidized + pentadecanoyl Coenzyme A → proton + Nicotinamide adenine dinucleotide - reduced + Acetyl-CoA + Flavin adenine dinucleotide reduced + tridecanoylcoa  (mitochondrion)
   Genes: ACADVL and HADHA and HADHB
   Note: mitochondrial beta oxidation of odd chain fatty acids.

355. fatty acid beta oxidation(C13-->C11)m
   Water + Coenzyme A + Nicotinamide adenine dinucleotide + Flavin adenine dinucleotide oxidized + tridecanoylcoa → proton + Nicotinamide adenine dinucleotide - reduced + Acetyl-CoA + Flavin adenine dinucleotide reduced + undecanoylcoa  (mitochondrion)
   Genes: ACADVL and HADHA and HADHB
   Note: mitochondrial beta oxidation of odd chain fatty acids.

356. fatty acid beta oxidation(C11-->C9)m
   Water + Coenzyme A + Nicotinamide adenine dinucleotide + Flavin adenine dinucleotide oxidized + undecanoylcoa → proton + Nicotinamide adenine dinucleotide - reduced + Acetyl-CoA + Flavin adenine dinucleotide reduced + nonanoylcoa  (mitochondrion)
   Genes: ACADM and ECHS1 and HADH and ACAA2
   Note: mitochondrial beta oxidation of odd chain fatty acids.

357. fatty acid beta oxidation(C9-->C7)m
   Water + Coenzyme A + Nicotinamide adenine dinucleotide + Flavin adenine dinucleotide oxidized + nonanoylcoa → proton + Nicotinamide adenine dinucleotide - reduced + Acetyl-CoA + Flavin adenine dinucleotide reduced + heptanoylcoa  (mitochondrion)
   Genes: ACADM and ECHS1 and HADH and ACAA2
   Note: mitochondrial beta oxidation of odd chain fatty acids.

358. fatty acid beta oxidation(C7-->C5)m
   Water + Coenzyme A + Nicotinamide adenine dinucleotide + Flavin adenine dinucleotide oxidized + heptanoylcoa → proton + Nicotinamide adenine dinucleotide - reduced + Acetyl-CoA + Flavin adenine dinucleotide reduced + pentanoylcoa  (mitochondrion)
   Genes: ACADM and ECHS1 and HADH and ACAA2
   Note: mitochondrial beta oxidation of odd chain fatty acids.

359. fatty acid beta oxidation(C5-->C3)m
   Water + Coenzyme A + Nicotinamide adenine dinucleotide + Flavin adenine dinucleotide oxidized + pentanoylcoa → proton + Nicotinamide adenine dinucleotide - reduced + Acetyl-CoA + Propanoyl-CoA + Flavin adenine dinucleotide reduced  (mitochondrion)
   Genes: ACADS and ECHS1 and HADH and ACAA2
   Note: mitochondrial beta oxidation of odd chain fatty acids.

360. carnitine O-palmitoyltransferase, EC 2.3.1.21
   L-Carnitine + tetracosanoyl-CoA → Coenzyme A + lignoceryl carnitine  (cytosol)
   Genes: (CPT1B) or (CPT1B) or (CPT1B) or (CPT1C) or (CPT1A) or (CPT1B)

361. transport into the mitochondria (carnitine)
   lignoceryl carnitine [cytosol] → lignoceryl carnitine [mitochondrion]
   Genes: SLC25A20

362. transport into the mitochondria (carnitine)
   Coenzyme A + lignoceryl carnitine → L-Carnitine + tetracosanoyl-CoA  (mitochondrion)
   Genes: CPT2

363. carnitine O-palmitoyltransferase, EC 2.3.1.21
   L-Carnitine + linoelaidyl coenzyme A → Coenzyme A + Linoelaidyl carnitine  (cytosol)
   Genes: (CPT1B) or (CPT1B) or (CPT1B) or (CPT1C) or (CPT1A) or (CPT1B)

364. transport into the mitochondria (carnitine)
   Linoelaidyl carnitine [cytosol] → Linoelaidyl carnitine [mitochondrion]
   Genes: SLC25A20

365. carnitine transferase
   Coenzyme A + Linoelaidyl carnitine → L-Carnitine + linoelaidyl coenzyme A  (mitochondrion)
   Genes: CPT2

366. Beta oxidation of fatty acid, EC 4.2.1.74
   5 Water + 5 Coenzyme A + 5 Nicotinamide adenine dinucleotide + 3 Flavin adenine dinucleotide oxidized + linoelaidyl coenzyme A → 5 proton + 5 Nicotinamide adenine dinucleotide - reduced + 5 Acetyl-CoA + 3 Flavin adenine dinucleotide reduced + Octanoyl-CoA (n-C8:0CoA)  (mitochondrion)
   Genes: (ACADM) or (ACADS)
   Note: c18:2, transe -> c8:0 - 5 rounds of beta ox, lose 2 degrees of unsat - only 3 fad oxidized 4 step FAO lumped also includes EC 1.1.1.35, 1.1.1.211, 1.3.3.6, 4.2.1.17, 4.2.1.74 NJ

367. fatty acid beta oxidation trans(C18:2-->C16:2)m
   Water + Coenzyme A + Nicotinamide adenine dinucleotide + Flavin adenine dinucleotide oxidized + linoelaidyl coenzyme A → proton + Nicotinamide adenine dinucleotide - reduced + Acetyl-CoA + Flavin adenine dinucleotide reduced + trans7,10-hexadecadienoylcoa  (mitochondrion)
   Genes: ACADVL and HADHA and HADHB
   Evidence: PMID 20195903, 20490924
   Note: mitochondrial beta oxidation

368. fatty acid beta oxidation(C16:2-->C16:2OH)m
   Water + Flavin adenine dinucleotide oxidized + trans7,10-hexadecadienoylcoa → Flavin adenine dinucleotide reduced + 3-hydroxy trans7,10-hexadecadienoylcoa  (mitochondrion)
   Genes: ACADVL and HADHA
   Evidence: PMID 21281499

369. transport of 3-hydroxy trans7,10-hexadecadienoylcoa from mitochondria into cytosol
   3-hydroxy trans7,10-hexadecadienoylcoa [mitochondrion] ⇌ 3-hydroxy trans7,10-hexadecadienoylcoa [cytosol]
   Genes: DBI
   Evidence: PMID 20511713, 11859412, 16908521, 8001684
   Note: acyl coA binding protein is localized in cytosol, nucelus, golgi, E.R., mitochondrial inter memebrane space. In mitochondria its released when the integrity of the organelle is compromised. It has wide role in lipid metabolism, also acts as a coA transporter between different cellular compartments. can transport accumulated acyl coAs from cutosol into mitochondria for beta oxidation or into cytosol for either transport into other compartemnts or for elliciting signalling cascades.

370. production of 3-hydroxy hexadecadienoyl carnitine
   L-Carnitine + 3-hydroxy trans7,10-hexadecadienoylcoa ⇌ Coenzyme A + 3-hydroxy trans7,10-hexadecadienoyl carnitine  (cytosol)
   Genes: CPT1A or CPT1B or CPT1C
   Evidence: PMID 21281499

371. excretion of C16:2OH
   3-hydroxy trans7,10-hexadecadienoyl carnitine [cytosol] → 3-hydroxy trans7,10-hexadecadienoyl carnitine [extracellular space]
   Evidence: PMID 21281499

372. fatty acid beta oxidation trans(C16:2-->C14:2)m
   Water + Coenzyme A + Nicotinamide adenine dinucleotide + Flavin adenine dinucleotide oxidized + trans7,10-hexadecadienoylcoa → proton + Nicotinamide adenine dinucleotide - reduced + Acetyl-CoA + Flavin adenine dinucleotide reduced + trans5,8tetradecadienoylcoa  (mitochondrion)
   Genes: ACADVL and HADHA and HADHB
   Evidence: PMID 20195903, 20490924
   Note: mitochondrial beta oxidation

373. fatty acid beta oxidation(C14:2-->C14:2OH)m
   Water + Flavin adenine dinucleotide oxidized + trans5,8tetradecadienoylcoa → Flavin adenine dinucleotide reduced + 3-hydroxy trans5,8tetradecadienoyl coa  (mitochondrion)
   Genes: ACADVL and HADHA
   Evidence: PMID 21281499

374. transport of 3-hydroxytetradeca dienoyl coa from mitochondria into cytosol
   3-hydroxy trans5,8tetradecadienoyl coa [mitochondrion] ⇌ 3-hydroxy trans5,8tetradecadienoyl coa [cytosol]
   Genes: DBI
   Evidence: PMID 20511713, 11859412, 16908521, 8001684
   Note: acyl coA binding protein is localized in cytosol, nucelus, golgi, E.R., mitochondrial inter memebrane space. In mitochondria its released when the integrity of the organelle is compromised. It has wide role in lipid metabolism, also acts as a coA transporter between different cellular compartments. can transport accumulated acyl coAs from cutosol into mitochondria for beta oxidation or into cytosol for either transport into other compartemnts or for elliciting signalling cascades.

375. production of 3-hydroxytetradeca dienoyl carnitine
   L-Carnitine + 3-hydroxy trans5,8tetradecadienoyl coa ⇌ Coenzyme A + 3-hydroxy trans5,8tetradecadienoyl carnitine  (cytosol)
   Genes: CPT1A or CPT1B or CPT1C
   Evidence: PMID 21281499

376. excretion of C14:2-OH
   3-hydroxy trans5,8tetradecadienoyl carnitine [cytosol] → 3-hydroxy trans5,8tetradecadienoyl carnitine [extracellular space]
   Evidence: PMID 21281499

377. fatty acid beta oxidation trans(C14:2-->C12:2)m
   Water + Coenzyme A + Nicotinamide adenine dinucleotide + Flavin adenine dinucleotide oxidized + trans5,8tetradecadienoylcoa → proton + Nicotinamide adenine dinucleotide - reduced + Acetyl-CoA + Flavin adenine dinucleotide reduced + trans3,6dodecadienoylcoa  (mitochondrion)
   Genes: ACADVL and HADHA and HADHB
   Evidence: PMID 20195903, 20490924
   Note: mitochondrial beta oxidation

378. isomerization trans(C12:2)m
   trans3,6dodecadienoylcoa → trans2,6dodecadienoylcoa  (mitochondrion)
   Genes: ECI1
   Note: cis-delta3->trans-delta2 isomerase

379. fatty acid beta oxidation trans(C12:2-->C10:1)m
   Water + Coenzyme A + Nicotinamide adenine dinucleotide + trans2,6dodecadienoylcoa → proton + Nicotinamide adenine dinucleotide - reduced + Acetyl-CoA + trans4decenoylcoa  (mitochondrion)
   Genes: ECHS1 and HADH and ACAA2
   Evidence: PMID 20195903, 20490924
   Note: mitochondrial beta oxidation

380. fatty acid beta oxidation trans(C10:1-->C10:2)m
   Flavin adenine dinucleotide oxidized + trans4decenoylcoa → Flavin adenine dinucleotide reduced + cis2trans4decadienoylcoa  (mitochondrion)
   Genes: ACADM
   Evidence: PMID 15337167
   Note: first cycle of mitochondrial beta oxidation.

381. fatty acid beta oxidation trans(C10:2-->C10:1)m
   proton + Nicotinamide adenine dinucleotide phosphate - reduced + cis2trans4decadienoylcoa → Nicotinamide adenine dinucleotide phosphate + 3-decenoylcoa  (mitochondrion)
   Genes: DECR1
   Evidence: PMID 7818482
   Note: 2,4-dienoyl coA reductase

382. carnitine O-palmitoyltransferase, EC 2.3.1.21
   L-Carnitine + linoleic coenzyme A → Coenzyme A + Linoleyl carnitine  (cytosol)
   Genes: (CPT1B) or (CPT1B) or (CPT1B) or (CPT1C) or (CPT1A) or (CPT1B)

383. transport into the mitochondria (carnitine)
   Linoleyl carnitine [cytosol] → Linoleyl carnitine [mitochondrion]
   Genes: SLC25A20

384. carnitine transferase
   Coenzyme A + Linoleyl carnitine → L-Carnitine + linoleic coenzyme A  (mitochondrion)
   Genes: CPT2

385. Beta oxidation of fatty acid, EC 4.2.1.74
   5 Water + 5 Coenzyme A + 5 Nicotinamide adenine dinucleotide + 3 Flavin adenine dinucleotide oxidized + linoleic coenzyme A → 5 proton + 5 Nicotinamide adenine dinucleotide - reduced + 5 Acetyl-CoA + 3 Flavin adenine dinucleotide reduced + Octanoyl-CoA (n-C8:0CoA)  (mitochondrion)
   Genes: (ACADM) or (ACADS)
   Note: c18:2,n-6 -> c8:0 - 5 rounds of beta ox, lose 2 degrees of unsat - only 3 fad oxidized 4 step FAO lumped also includes EC 1.1.1.35, 1.1.1.211, 1.3.3.6, 4.2.1.17, 4.2.1.74 NJ

386. RE1514, EC 6.2.1.3
   Coenzyme A + ATP + linoleate ⇌ AMP + Diphosphate + linoleic coenzyme A  (mitochondrion)
   Genes: (ACSL4) or (ACSL3) or (ACSL1) or (ACSL5) or (ACSL6)
   Evidence: PMID 10479480, 10675551, 11707336, 9784915
   Note: IT - fixed proton

387. RE1516, EC 1.3.99.13
   Flavin adenine dinucleotide oxidized + linoleic coenzyme A ⇌ Flavin adenine dinucleotide reduced + trans,cis,cis-2,9,12-octadecatrienoyl-CoA  (mitochondrion)
   Genes: (ACADL) or (ACOX1)
   Evidence: PMID 10407780, 11356167, 8973539

388. RE1523, EC 4.2.1.17
   Water + trans,cis,cis-2,9,12-octadecatrienoyl-CoA ⇌ (3S)-3-hydroxylinoleoyl-CoA  (mitochondrion)
   Genes: (ECHS1) or (HADHA) or (EHHADH) or (HADHB)
   Evidence: PMID 10407780, 7923814, 9568246, 9920399

389. RE0512, EC 1.1.1.35
   Nicotinamide adenine dinucleotide + (3S)-3-hydroxylinoleoyl-CoA → proton + Nicotinamide adenine dinucleotide - reduced + 3-oxolinoleoyl-CoA  (mitochondrion)
   Genes: (HADHA) or (HSD17B4) or (EHHADH) or (HADH) or (HSD17B10) or (HADHB)
   Evidence: PMID 7846063

390. fatty acid beta oxidation(C18:2-->C16:2)m
   Water + Coenzyme A + Nicotinamide adenine dinucleotide + Flavin adenine dinucleotide oxidized + linoleic coenzyme A → proton + Nicotinamide adenine dinucleotide - reduced + Acetyl-CoA + Flavin adenine dinucleotide reduced + 7,10-hexadecadienoylcoa  (mitochondrion)
   Genes: ACADVL and HADHA and HADHB
   Note: "the dehydrogenase action can also be catalyzed by ACAD9 gene(Biochemical and Biophysical Research Communications,Volume 297, Issue 4, 4 October 2002, Pages 1033-1042)."

391. fatty acid beta oxidation(C16:2-->C14:2)m
   Water + Coenzyme A + Nicotinamide adenine dinucleotide + Flavin adenine dinucleotide oxidized + 7,10-hexadecadienoylcoa → proton + Nicotinamide adenine dinucleotide - reduced + Acetyl-CoA + Flavin adenine dinucleotide reduced + 5,8-tetradecadienoylcoa  (mitochondrion)
   Genes: ACADVL and HADHA and HADHB
   Evidence: PMID 20195903, 20490924

392. fatty acid beta oxidation(C18:2-->C18:2OH)m
   Water + Flavin adenine dinucleotide oxidized + linoleic coenzyme A → Flavin adenine dinucleotide reduced + 3-hydroxyoctadecadienoylcoa  (mitochondrion)
   Genes: ACADVL and HADHA
   Evidence: PMID 9510849

393. transport of 3-hydroxyoctadecadienoyl coa from mitochondria into cytosol
   3-hydroxyoctadecadienoylcoa [mitochondrion] ⇌ 3-hydroxyoctadecadienoylcoa [cytosol]
   Genes: DBI
   Evidence: PMID 20511713, 11859412, 16908521, 8001684
   Note: acyl coA binding protein is localized in cytosol, nucelus, golgi, E.R., mitochondrial inter memebrane space. In mitochondria its released when the integrity of the organelle is compromised. It has wide role in lipid metabolism, also acts as a coA transporter between different cellular compartments. can transport accumulated acyl coAs from cutosol into mitochondria for beta oxidation or into cytosol for either transport into other compartemnts or for elliciting signalling cascades.

394. production of 3-hydroxyoctadecadienoylcarnitine
   L-Carnitine + 3-hydroxyoctadecadienoylcoa ⇌ Coenzyme A + 3-hydroxyoctadecadienoylcarnitine  (cytosol)
   Genes: CPT1A or CPT1B or CPT1C

395. transport of 3-hydroxyoctadecadienoyl carnitine into extra cellular space
   3-hydroxyoctadecadienoylcarnitine [cytosol] → 3-hydroxyoctadecadienoylcarnitine [extracellular space]
   Note: detected in FAO disorders

396. carnitine O-palmitoyltransferase, EC 2.3.1.21
   L-Carnitine + alpha-Linolenoyl-CoA → Coenzyme A + alpha-linolenyl carnitine  (cytosol)
   Genes: (CPT1B) or (CPT1B) or (CPT1B) or (CPT1C) or (CPT1A) or (CPT1B)

397. transport into the mitochondria (carnitine)
   alpha-linolenyl carnitine [cytosol] → alpha-linolenyl carnitine [mitochondrion]
   Genes: SLC25A20

398. carnitine transferase
   Coenzyme A + alpha-linolenyl carnitine → L-Carnitine + alpha-Linolenoyl-CoA  (mitochondrion)
   Genes: CPT2

399. Beta oxidation of fatty acid, EC 4.2.1.74
   5 Water + 5 Coenzyme A + 5 Nicotinamide adenine dinucleotide + 2 Flavin adenine dinucleotide oxidized + alpha-Linolenoyl-CoA → 5 proton + 5 Nicotinamide adenine dinucleotide - reduced + 5 Acetyl-CoA + 2 Flavin adenine dinucleotide reduced + Octanoyl-CoA (n-C8:0CoA)  (mitochondrion)
   Genes: (ACADM) or (ACADS)
   Note: c18:3, n-3 -> c8:0 - 5 rounds of beta ox, lose 3 degrees of unsat - only 2 fad oxidized 4 step FAO lumped also includes EC 1.1.1.35, 1.1.1.211, 1.3.3.6, 4.2.1.17, 4.2.1.74 NJ

400. fatty acid beta oxidation(C18:3-->C16:3)m
   Water + Coenzyme A + Nicotinamide adenine dinucleotide + Flavin adenine dinucleotide oxidized + alpha-Linolenoyl-CoA → proton + Nicotinamide adenine dinucleotide - reduced + Acetyl-CoA + Flavin adenine dinucleotide reduced + 7,10,13-hexadecatrienoylcoa  (mitochondrion)
   Genes: ACADVL and HADHA and HADHB
   Evidence: PMID 20195903, 20490924
   Note: mitochondrial beta oxidation

401. fatty acid beta oxidation(C16:3-->C14:3)m
   Water + Coenzyme A + Nicotinamide adenine dinucleotide + Flavin adenine dinucleotide oxidized + 7,10,13-hexadecatrienoylcoa → proton + Nicotinamide adenine dinucleotide - reduced + Acetyl-CoA + Flavin adenine dinucleotide reduced + 5,8,11-tetradecatrienoylcoa  (mitochondrion)
   Genes: ACADVL and HADHA and HADHB
   Evidence: PMID 20195903, 20490924

402. carnitine O-palmitoyltransferase, EC 2.3.1.21
   L-Carnitine + gamma-linolenoyl-CoA(4-) → Coenzyme A + gamma-linolenyl carnitine  (cytosol)
   Genes: (CPT1B) or (CPT1B) or (CPT1B) or (CPT1C) or (CPT1A) or (CPT1B)

403. transport into the mitochondria (carnitine)
   gamma-linolenyl carnitine [cytosol] → gamma-linolenyl carnitine [mitochondrion]
   Genes: SLC25A20

404. carnitine transferase, EC 2.3.1.21
   Coenzyme A + gamma-linolenyl carnitine → L-Carnitine + gamma-linolenoyl-CoA(4-)  (mitochondrion)
   Genes: CPT2

405. carnitine O-palmitoyltransferase, EC 2.3.1.21
   L-Carnitine + nervonyl coenzyme A → Coenzyme A + Nervonyl carnitine  (cytosol)
   Genes: (CPT1B) or (CPT1B) or (CPT1B) or (CPT1C) or (CPT1A) or (CPT1B)

406. transport into the mitochondria (carnitine)
   Nervonyl carnitine [cytosol] → Nervonyl carnitine [mitochondrion]
   Genes: SLC25A20

407. carnitine transferase
   Coenzyme A + Nervonyl carnitine → L-Carnitine + nervonyl coenzyme A  (mitochondrion)
   Genes: CPT2

408. carnitine fatty-acyl transferase, EC 2.3.1.21
   L-Carnitine + pentadecanoyl Coenzyme A → Coenzyme A + pendtadenoyl carnitine  (cytosol)
   Genes: (CPT1B) or (CPT1B) or (CPT1B) or (CPT1A) or (CPT1C) or (CPT1B)
   Evidence: PMID 1988962

409. pentadecanoate transport into the mitochondria
   pendtadenoyl carnitine [cytosol] → pendtadenoyl carnitine [mitochondrion]
   Genes: SLC25A20
   Evidence: PMID 14598172

410. pentadecanoate transport into the mitochondria
   Coenzyme A + pendtadenoyl carnitine → L-Carnitine + pentadecanoyl Coenzyme A  (mitochondrion)
   Genes: CPT2
   Evidence: PMID 11274214, 1528846, 1988962

411. carnitine fatty-acyl transferase, EC 2.3.1.21
   L-Carnitine + R total 2 coenzyme A → Coenzyme A + R total 2 carnitine  (cytosol)
   Genes: (CPT1B) or (CPT1B) or (CPT1B) or (CPT1A) or (CPT1C) or (CPT1B)
   Evidence: PMID 1988962

412. R group transport into the mitochondria
   R total 2 carnitine [cytosol] → R total 2 carnitine [mitochondrion]
   Genes: SLC25A20
   Evidence: PMID 14598172

413. R group transport into the mitochondria
   Coenzyme A + R total 2 carnitine → L-Carnitine + R total 2 coenzyme A  (mitochondrion)
   Genes: CPT2
   Evidence: PMID 11274214, 1528846, 1988962

414. carnitine fatty-acyl transferase, EC 2.3.1.21
   L-Carnitine + R total 3 Coenzyme A → Coenzyme A + R total 3 carnitine  (cytosol)
   Genes: (CPT1B) or (CPT1B) or (CPT1B) or (CPT1A) or (CPT1C) or (CPT1B)
   Evidence: PMID 1988962

415. R group transport into the mitochondria
   R total 3 carnitine [cytosol] → R total 3 carnitine [mitochondrion]
   Genes: SLC25A20
   Evidence: PMID 14598172

416. R group transport into the mitochondria
   Coenzyme A + R total 3 carnitine → L-Carnitine + R total 3 Coenzyme A  (mitochondrion)
   Genes: CPT2
   Evidence: PMID 11274214, 1528846, 1988962

417. carnitine fatty-acyl transferase, EC 2.3.1.21
   L-Carnitine + R total Coenzyme A → Coenzyme A + R total carnitine  (cytosol)
   Genes: (CPT1B) or (CPT1B) or (CPT1B) or (CPT1A) or (CPT1C) or (CPT1B)
   Evidence: PMID 1988962

418. R group transport into the mitochondria
   R total carnitine [cytosol] → R total carnitine [mitochondrion]
   Genes: SLC25A20
   Evidence: PMID 14598172

419. R group transport into the mitochondria
   Coenzyme A + R total carnitine → L-Carnitine + R total Coenzyme A  (mitochondrion)
   Genes: CPT2
   Evidence: PMID 11274214, 1528846, 1988962

420. carnitine O-palmitoyltransferase, EC 2.3.1.21
   L-Carnitine + stearidonyl coenzyme A → Coenzyme A + stearidonyl carnitine  (cytosol)
   Genes: (CPT1B) or (CPT1B) or (CPT1B) or (CPT1C) or (CPT1A) or (CPT1B)

421. transport into the mitochondria (carnitine)
   stearidonyl carnitine [cytosol] → stearidonyl carnitine [mitochondrion]
   Genes: SLC25A20

422. carnitine transferase
   Coenzyme A + stearidonyl carnitine → L-Carnitine + stearidonyl coenzyme A  (mitochondrion)
   Genes: CPT2

423. carnitine O-palmitoyltransferase, EC 2.3.1.21
   L-Carnitine + tetracosapentaenoyl coenzyme A, n-3 → Coenzyme A + tetracosapentaenoyl carnitine  (cytosol)
   Genes: (CPT1B) or (CPT1B) or (CPT1B) or (CPT1C) or (CPT1A) or (CPT1B)

424. transport into the mitochondria (carnitine)
   tetracosapentaenoyl carnitine [cytosol] → tetracosapentaenoyl carnitine [mitochondrion]
   Genes: SLC25A20

425. carnitine transferase
   Coenzyme A + tetracosapentaenoyl carnitine → L-Carnitine + tetracosapentaenoyl coenzyme A, n-3  (mitochondrion)
   Genes: CPT2

426. carnitine O-palmitoyltransferase, EC 2.3.1.21
   L-Carnitine + tetracosapentaenoyl coenzyme A, n-6 → Coenzyme A + tetracosapentaenoyl carnitine  (cytosol)
   Genes: (CPT1B) or (CPT1B) or (CPT1B) or (CPT1C) or (CPT1A) or (CPT1B)

427. transport into the mitochondria (carnitine)
   tetracosapentaenoyl carnitine [cytosol] → tetracosapentaenoyl carnitine [mitochondrion]
   Genes: SLC25A20

428. carnitine transferase
   Coenzyme A + tetracosapentaenoyl carnitine → L-Carnitine + tetracosapentaenoyl coenzyme A, n-6  (mitochondrion)
   Genes: CPT2

429. carnitine O-palmitoyltransferase, EC 2.3.1.21
   L-Carnitine + tetracosatetraenoyl coenzyme A → Coenzyme A + Tetracosatetraenoyl carnitine  (cytosol)
   Genes: (CPT1B) or (CPT1B) or (CPT1B) or (CPT1C) or (CPT1A) or (CPT1B)

430. transport into the mitochondria (carnitine)
   Tetracosatetraenoyl carnitine [cytosol] → Tetracosatetraenoyl carnitine [mitochondrion]
   Genes: SLC25A20

431. carnitine transferase
   Coenzyme A + Tetracosatetraenoyl carnitine → L-Carnitine + tetracosatetraenoyl coenzyme A  (mitochondrion)
   Genes: CPT2

432. carnitine O-palmitoyltransferase, EC 2.3.1.21
   L-Carnitine + timnodonyl coenzyme A → Coenzyme A + Timnodonyl carnitine  (cytosol)
   Genes: (CPT1B) or (CPT1B) or (CPT1B) or (CPT1C) or (CPT1A) or (CPT1B)

433. transport into the mitochondria (carnitine)
   Timnodonyl carnitine [cytosol] → Timnodonyl carnitine [mitochondrion]
   Genes: SLC25A20

434. carnitine transferase
   Coenzyme A + Timnodonyl carnitine → L-Carnitine + timnodonyl coenzyme A  (mitochondrion)
   Genes: CPT2

435. Palmitoyl-CoA:L-carnitine O-palmitoyltransferase Fatty acid metabolism EC:2.3.1.21
   Malonyl-CoA + L-Carnitine → Coenzyme A + Malonyl-Carnitin  (cytosol)
   Genes: CPT1A and CPT2
   Evidence: PMID 1735445, 1988962, 2355017, 6361812, 7892212 Closed in the default model.

436. production of decanoylcarnitine
   L-Carnitine + Decanoyl-CoA (n-C10:0CoA) ⇌ Coenzyme A + decanoyl carnitine  (cytosol)
   Genes: CPT1A or CPT1B or CPT1C
   Evidence: PMID 18767270, 18075239

437. transport of decanoyl carnitine into extra cellular space
   decanoyl carnitine [cytosol] → decanoyl carnitine [extracellular space]
   Note: elevated in MCAD

438. production of decenoylcarnitine
   L-Carnitine + decenoylcoa ⇌ Coenzyme A + decenoyl carnitine  (cytosol)
   Genes: CPT1A or CPT1B or CPT1C
   Evidence: PMID 7551818

439. transport of decenoyl carnitine into extra cellular space
   decenoyl carnitine [cytosol] → decenoyl carnitine [extracellular space]
   Note: elevated in MCAD

440. production of decadienoylcarnitine
   L-Carnitine + decadienoylcoa ⇌ Coenzyme A + decadienoyl carnitine  (cytosol)
   Genes: CPT1A or CPT1B or CPT1C
   Evidence: PMID 19578400

441. trnasport of decadienoyl carnitine into the extra cellular space
   decadienoyl carnitine [cytosol] → decadienoyl carnitine [extracellular space]
   Evidence: PMID 21215187
   Note: blood levels measured for evaluating carnitine nutritional status and  fatty acid and organic acid disorders

442. production of sebacoylcarnitine
   L-Carnitine + sebacoylcoa ⇌ Coenzyme A + sebacoyl carnitine  (cytosol)
   Genes: CPT1A or CPT1B or CPT1C
   Evidence: PMID 20173117

443. transport of sebacoyl carnitine into cytosol
   sebacoyl carnitine [peroxisome] ⇌ sebacoyl carnitine [cytosol]
   Genes: SLC25A20
   Note: acyl carnitines transported by CACT.

444. transport of sebacoyl carnitine into extra cellular space
   sebacoyl carnitine [cytosol] → sebacoyl carnitine [extracellular space]
   Evidence: PMID 6959231, 3119938
   Note: elevated levels in urine in case of dicarboxylic aciduria

445. production of dodecanoylcarnitine
   L-Carnitine + Dodecanoyl-CoA (n-C12:0CoA) ⇌ Coenzyme A + lauroyl carnitine  (cytosol)
   Genes: CPT1A or CPT1B or CPT1C
   Evidence: PMID 12828998, 9498103, 3955080

446. transport of lauroyl carnitine into extra cellular space
   lauroyl carnitine [cytosol] → lauroyl carnitine [extracellular space]
   Evidence: PMID 12828998, 9498103
   Note: biomarker for VLCAD is C14:1/C12 ratio in blood. Mitochondrial origin has been assumed. Abnormal concentration in multiple acyl coa dehydrogenase deficiency, carnitine uptake defect and glutaric aciduria-2.

447. production of dodecenoylcarnitine
   L-Carnitine + trans-Dodec-2-enoyl-CoA ⇌ Coenzyme A + dodecenoyl carnitine  (cytosol)
   Genes: CPT1A or CPT1B or CPT1C
   Evidence: PMID 18678604

448. transport of dodecenoyl carnitine into extra cellular space
   dodecenoyl carnitine [cytosol] → dodecenoyl carnitine [extracellular space]
   Note: abnormal in carnitine uptake defect.

449. production of myristoylcarnitine
   L-Carnitine + Tetradecanoyl-CoA (n-C14:0CoA) ⇌ Coenzyme A + tetradecanoyl carnitine  (cytosol)
   Genes: CPT1A or CPT1B or CPT1C
   Evidence: PMID 19137688, 15653102, 12403251

450. transport into the mitochondria (carnitine)
   tetradecanoyl carnitine [cytosol] → tetradecanoyl carnitine [mitochondrion]
   Genes: SLC25A20

451. carnitine transferase
   Coenzyme A + tetradecanoyl carnitine → L-Carnitine + Tetradecanoyl-CoA (n-C14:0CoA)  (mitochondrion)
   Genes: CPT2

452. transport of myristoyl carnitine into extra cellular space
   tetradecanoyl carnitine [cytosol] → elaidcrn [extracellular space]
   Note: elevated in VLCAD

453. production of tetradecenoylcarnitine
   L-Carnitine + tetradecenoylcoa ⇌ Coenzyme A + tetradecenoyl carnitine  (cytosol)
   Genes: CPT1A or CPT1B or CPT1C
   Evidence: PMID 19327992, 18670371, 15466478, 11433098

454. transport of tetradecenoyl carnitine into extra cellular space
   tetradecenoyl carnitine [cytosol] → tetradecenoyl carnitine [extracellular space]
   Note: elevated in VLCAD

455. production of tetradecadienoylcarnitine
   L-Carnitine + tetradecadienoylcoa ⇌ Coenzyme A + tetradecadienoyl carnitine  (cytosol)
   Genes: CPT1A or CPT1B or CPT1C
   Evidence: PMID 11433098

456. trnasport of tetradecadienoyl carnitine into extra cellular space
   tetradecadienoyl carnitine [cytosol] → tetradecadienoyl carnitine [extracellular space]
   Note: elevated in VLCAD

457. Beta oxidation of long chain fatty acid, EC 1.3.99.3
   Water + Coenzyme A + Nicotinamide adenine dinucleotide + 4,8 dimethylnonanoyl-CoA → proton + Nicotinamide adenine dinucleotide - reduced + Acetyl-CoA + 2,6 dimethylheptanoyl-CoA  (mitochondrion)
   Genes: ACADM
   Evidence: PMID 9819701
   Note: TV Other enzymes: 1.3.3.6, 4.2.1.74, 4.2.1.17, 1.1.1.35, 1.1.1.211 1 round of beta ox of branched chain FA from peroxisome NJ

458. fatty acid beta oxidation(C9br-->C7br)m
   Water + Coenzyme A + Nicotinamide adenine dinucleotide + Flavin adenine dinucleotide oxidized + 4,8 dimethylnonanoyl-CoA → proton + Nicotinamide adenine dinucleotide - reduced + Acetyl-CoA + Flavin adenine dinucleotide reduced + 2,6-dimethyl heptanoylcoa  (mitochondrion)
   Evidence: PMID 9469587, 9714723, 11591435
   Note: First cycle of mitochondrial beta oxidation. The mitochondrial acylcoA dehydrogenases cannot act on branched chain fatty acids so no GPR association could be found for this reaction. Recon 1 mentions ACADM gene with this reaction. In Recon 1, the neutral formula for dmnoncoa should be corrected to C32H56N7O17P3S (HMDB11604) and charged formula to C32H52N7O17P3S with -4 as the charge. Therefore the reaction appears unbalanced here. Closed in the default model.

459. RE2999, EC 5.3.3.8
   trans-2-cis,cis-5,8-tetradecatrienoyl-CoA ⇌ (3E,5Z,8Z)-tetradecatrienoyl-CoA  (mitochondrion)
   Genes: (ECI1) or (ECI2) or (EHHADH)
   Evidence: PMID 10407780, 7775433

460. RE3000
   (3E,5Z,8Z)-tetradecatrienoyl-CoA ⇌ trans-2-cis,cis-4,8-tetradecatrienoyl-CoA  (mitochondrion)
   Genes: ECH1
   Evidence: PMID 10407780, 7775433

461. RE3001, EC 1.3.1.34
   proton + Nicotinamide adenine dinucleotide phosphate - reduced + trans-2-cis,cis-4,8-tetradecatrienoyl-CoA ⇌ Nicotinamide adenine dinucleotide phosphate + trans-3-cis-8-tetradecadienoyl-CoA  (mitochondrion)
   Genes: DECR1
   Evidence: PMID 10407780, 7775433

462. RE3003, EC 5.3.3.8
   trans-2-cis-8-tetradecadienoyl-CoA ⇌ trans-3-cis-8-tetradecadienoyl-CoA  (mitochondrion)
   Genes: (ECI1) or (ECI2) or (EHHADH)
   Evidence: PMID 10407780, 7775433

463. RE2998, EC 1.3.3.6
   O2 + cis,cis-myristo-5,8-dienoyl-CoA → Hydrogen peroxide + trans-2-cis,cis-5,8-tetradecatrienoyl-CoA  (mitochondrion)
   Genes: ACOX1
   Evidence: PMID 10407780, 7775433

464. RE2992, EC 5.3.3.8
   3Z,7Z,10Z-hexadecatrienoyl-CoA ⇌ trans,cis,cis-2,7,10-hexadecatrienoyl-CoA  (mitochondrion)
   Genes: (ECI1) or (ECI2) or (EHHADH)
   Evidence: PMID 10407780, 7775433

465. Malonyl-CoA-ACP transacylase, mitochondrial, EC 2.3.1.39
   Malonyl-CoA + acyl carrier protein ⇌ Coenzyme A + Malonyl-[acyl-carrier protein]  (mitochondrion)
   Genes: (MCAT) or (MCAT)
   Evidence: PMID 12882974

466. fatty-acyl-ACP hydrolase, EC 3.1.2.14
   Water + Dodecanoyl-ACP (n-C12:0ACP) ⇌ proton + acyl carrier protein + laurate  (cytosol)
   Genes: OLAH
   Evidence: PMID 9159116
   Note: NCD rxn is now charge balanced - NCD

467. Acetyl-CoA ACP transacylase, EC 2.3.1.38
   Acetyl-CoA + acyl carrier protein ⇌ Coenzyme A + Acetyl-ACP  (cytosol)
   Genes: FASN
   Evidence: PMID 11756679, 15507492
   Note: tv rxn is now charge balanced; removed h - NCD

468. fatty-acyl-ACP hydrolase, EC 3.1.2.14
   Water + Myristoyl-ACP (n-C14:0ACP) ⇌ proton + acyl carrier protein + tetradecanoate (n-C14:0)  (cytosol)
   Genes: OLAH
   Evidence: PMID 9159116
   Note: NCD rxn is now charge balanced - NCD

469. fatty-acyl-ACP hydrolase, EC 3.1.2.14
   Water + cis-tetradec-7-enoyl-[acyl-carrier protein] (n-C14:1) ⇌ proton + acyl carrier protein + tetradecenoate (n-C14:1)  (cytosol)
   Genes: OLAH
   Evidence: PMID 9159116

470. fatty-acyl-ACP hydrolase, EC 3.1.2.14
   Water + Palmitoyl-ACP (n-C16:0ACP) ⇌ proton + acyl carrier protein + Hexadecanoate (n-C16:0)  (cytosol)
   Genes: (OLAH) or (FASN)
   Evidence: PMID 9159116

471. fatty-acyl-ACP hydrolase, EC 3.1.2.14
   Water + cis-hexadec-9-enoyl-[acyl-carrier protein] (n-C16:1) ⇌ proton + acyl carrier protein + Hexadecenoate (n-C16:1)  (cytosol)
   Genes: OLAH
   Evidence: PMID 9159116

472. fatty-acyl-ACP hydrolase, EC 3.1.2.14
   Water + Octadecanoyl-ACP (n-C18:0ACP) ⇌ proton + acyl carrier protein + octadecanoate (n-C18:0)  (cytosol)
   Genes: OLAH
   Evidence: PMID 9159116

473. fatty-acyl-ACP hydrolase, EC 3.1.2.14
   Water + cis-octadec-11-enoyl-[acyl-carrier protein] (n-C18:1) ⇌ proton + acyl carrier protein + octadecenoate (n-C18:1)  (cytosol)
   Genes: OLAH
   Evidence: PMID 9159116

474. fatty-acyl-ACP hydrolase, EC 3.1.2.14
   Water + linoleic acid ACP (all cis) ⇌ proton + acyl carrier protein + linoleate  (cytosol)
   Evidence: PMID 9159116

475. fatty-acyl-ACP hydrolase, EC 3.1.2.14
   Water + linoelaidic acid ACP (all trans) ⇌ proton + acyl carrier protein + linoelaidic acid (all trans C18:2)  (cytosol)
   Evidence: PMID 9159116

476. fatty-acyl-ACP hydrolase, EC 3.1.2.14
   Water + Octadecynoyl-ACP (n-C18:2ACP) ⇌ proton + acyl carrier protein + octadecadienoate (n-C18:2)  (cytosol)
   Genes: OLAH
   Evidence: PMID 9159116

477. Malonyl-CoA-ACP transacylase, EC 2.3.1.85
   Malonyl-CoA + acyl carrier protein ⇌ Coenzyme A + Malonyl-[acyl-carrier protein]  (cytosol)
   Genes: FASN
   Evidence: PMID 11756679, 15507492

478. fatty-acid--CoA ligase, EC 6.2.1.3
   ATP + Coenzyme A + linoelaidic acid (all trans C18:2) ⇌ AMP + Diphosphate + linoelaidyl coenzyme A  (cytosol)
   Genes: ACSL1
   Evidence: PMID 15292367

479. fatty-acid--CoA ligase, EC 6.2.1.3
   ATP + Coenzyme A + linoleate ⇌ AMP + Diphosphate + linoleic coenzyme A  (cytosol)
   Genes: (ACSL1) or (ACSL4) or (ACSBG2) or (ACSL3)
   Evidence: PMID 15292367

480. RE3161
   proton + Malonyl-CoA + linoleic coenzyme A → carbon dioxide + Coenzyme A + 3-oxoeicosa-cis,cis-11,14-dienoyl-CoA  (cytosol)
   Genes: (ELOVL4) or (ELOVL6) or (ELOVL5) or (ELOVL2)
   Evidence: PMID 10970790

481. RE3162
   proton + Nicotinamide adenine dinucleotide phosphate - reduced + 3-oxoeicosa-cis,cis-11,14-dienoyl-CoA ⇌ Nicotinamide adenine dinucleotide phosphate + (3S)-hydroxy-eicosa-cis,cis-11,14-dienoyl-CoA  (cytosol)
   Evidence: PMID 10970790

482. RE3163
   (3S)-hydroxy-eicosa-cis,cis-11,14-dienoyl-CoA ⇌ Water + trans,cis,cis-2,11,14-eicosatrienoyl-CoA  (cytosol)
   Evidence: PMID 10970790

483. RE3164
   proton + Nicotinamide adenine dinucleotide phosphate - reduced + trans,cis,cis-2,11,14-eicosatrienoyl-CoA ⇌ Nicotinamide adenine dinucleotide phosphate + cis,cis-11,14-eicosadienoyl-CoA  (cytosol)
   Evidence: PMID 10970790

484. C181 fatty acid activation, EC 6.2.1.3
   ATP + Coenzyme A + octadecenoate (n-C18:1) → AMP + Diphosphate + Octadecenoyl-CoA (n-C18:1CoA)  (cytosol)
   Genes: (ACSL1) or (ACSL3) or (ACSL3) or (ACSL4) or (ACSBG2)
   Note: TV catalyzed by acyl-CoA synthetases

485. C180 fatty acid activation, EC 6.2.1.3
   ATP + Coenzyme A + octadecanoate (n-C18:0) → AMP + Diphosphate + Stearoyl-CoA (n-C18:0CoA)  (cytosol)
   Genes: ACSL3 or ACSL5 or ACSL3 or ACSL1
   Note: TV catalyzed by acyl-CoA synthetases

486. fatty-acid--CoA ligase (hexadecenoate)
   ATP + Coenzyme A + Hexadecenoate (n-C16:1) ⇌ AMP + Diphosphate + Hexadecenoyl-CoA (n-C16:1CoA)  (cytosol)
   Genes: ACSL1

487. EC:6.2.1.3
   ATP + Coenzyme A + Hexadecenoate (n-C16:1) → AMP + Diphosphate + trans-Hexadec-2-enoyl-CoA  (cytosol)
   Genes: ACSL4 or ACSL3 or ACSBG2 or SLC27A2 or ACSL1 or ACSL6 or ACSL5
   Evidence: PMID 8584017

488. C160 fatty acid activation, EC 6.2.1.3
   ATP + Coenzyme A + Hexadecanoate (n-C16:0) → AMP + Diphosphate + Palmitoyl-CoA (n-C16:0CoA)  (cytosol)
   Genes: (ACSL3) or (ACSL5) or (ACSL1) or (ACSL3) or (ACSL4) or (ACSBG2)
   Evidence: PMID 1531127
   Note: TV catalyzed by acyl-CoA synthetases

489. fatty-acid--CoA ligase (tetradecanoate), EC 6.2.1.3
   ATP + Coenzyme A + tetradecanoate (n-C14:0) → AMP + Diphosphate + Tetradecanoyl-CoA (n-C14:0CoA)  (cytosol)
   Genes: ACSL3

Subsystem: Fatty acid oxidation